One subsystem of SGB_021 (petemeng/metagenomics-best-practices), a genome-scale metabolic model of an organism or community that the file does not name: 3 reactions and 6 genes.

reaction | equation | compartment | EC | gene rule | PMID
L-erythro-4-Hydroxyglutamate:NAD+ oxidoreductase | 2 H+ + NADH + 4-Hydroxy-L-glutamate <-> H2O + NAD + L-4-Hydroxyglutamatesemialdehyde | cytosol | 1.2.1.88 | SGB_021__k141_15625_26 or SGB_021__k141_40548_2 or SGB_021__k141_45155_50 | -
proline oxidase | L-Proline + Ubiquinone-8 -> H+ + 1-Pyrroline-5-carboxylate + Ubiquinol-8 | cytosol | 1.5.5.2 | SGB_021__k141_15625_26 | -
ubiquinol oxidase (H+-transporting) | 5 H+ [cytosol] + O2 [cytosol] + 2 Ubiquinol-8 [cytosol] -> 2 H2O [cytosol] + 5 H+ [extracellular space] + 2 Ubiquinone-8 [cytosol] | several | 7.1.1.3 | (SGB_021__k141_5075_7 or SGB_021__k141_79_11) and SGB_021__k141_79_10 | -

Subsystem: proline to cytochrome bo oxidase electron transfer